2702.462 (emmamglass/bacterialvaginosis_interactions): Reactions with no subsystem
Organism: Gardnerella vaginalis
92 reactions and 37 genes.
Identifiers like pcay:FRD00_28285 are KEGG genes, often of other species, which seem to stand in for this genome's matching genes.

1. Pled (rxn26310_c), EC 2.7.7.65
   2 GTP <-> 2 PPi + cdiGMP + 2 H+  (cytosol)
   Genes: pcay:FRD00_28285 or cpaf:C6V80_04745 or mbu:Mbur_1899 or gba:J421_2715 or scl:sce8626

2. ATP:adenylylsulfate 3'-phosphotransferase (rxn03372_c), EC 2.7.1.25
   Adenylylselenate + ATP <-> 3'-Phosphoadenylylselenate + ADP + H+  (cytosol)
   Genes: rpe:RPE_1761 or abq:ABAZ39_06030 or pmob:HG718_01310 or gak:X907_0578 or azt:TSH58p_03810

3. rxn11637 (rxn11637_c)
   NADPH + 3'-Phosphoadenylylselenate <-> NADP + Adenosine 3-5-bisphosphate + H+ + Selenite  (cytosol)

4. 3'(2'),5'-BISPHOSPHATE-NUCLEOTIDASE-RXN (rxn32810_c), EC 3.1.3.7
   Adenosine 3-5-bisphosphate + H2O -> AMP + Phosphate  (cytosol)
   Genes: kst:KSMBR1_2007 or dal:Dalk_2742 or gva:HMPREF0424_0442

5. Hydrogen-sulfide:ferredoxin oxidoreductase (rxn11987_c), EC 1.8.7.1
   3 H2O + Selenide + 6 Oxidizedferredoxin <-> 7 H+ + Selenite + 6 Reducedferredoxin  (cytosol)

6. Hydrogen selenide:NADP+ oxidoreductase (rxn06418_c), EC 1.8.1.2
   3 H2O + 3 NADPH + Selenide <-> 3 NADP + 10 H+ + Selenite  (cytosol)

7. Fructokinase (rxn33497_c), EC 2.7.1.1, 2.7.1.4
   ATP + D-Fructose <-> D-fructose-6-phosphate + ADP + H+  (cytosol)
   Genes: gva:HMPREF0424_0462

8. Os03g0599800 protein (rxn21936_c), EC 5.4.99.30
   UDP-L-arabinofuranose <-> UDP-L-arabinose  (cytosol)
   Genes: lacy:A4V08_23345 or gva:HMPREF0424_1179

9. R05617_c (rxn31476_c)
   14 Farnesylfarnesylgeraniol + 37 1-4-Dihydroxy-2-naphthoate <-> 47 2dmmq7 + 27 CO2 + 14 PPi + 135 H+  (cytosol)
   Genes: gva:HMPREF0424_0615

10. O3-Acetyl-L-serine acetate-lyase (adding hydrogen sulfide) (rxn33241_c), EC 2.5.1.47, 2.5.1.49
   H2S2O3 + O-Acetyl-L-serine + trdrd <-> Acetate + L-Cysteine + H+ + Sulfite + trdox  (cytosol)
   Genes: gva:HMPREF0424_0640 or pfla:Pflav_073950

11. Citrate Oxaloacetate-Lyase (Forming Acetate From The Pro-S Carboxymethyl Group Of Citrate) (rxn00265_c), EC 4.1.3.6
   Citrate <-> Acetate + Oxaloacetate  (cytosol)

12. Hydrogen Sulfide Nadp Oxidoreductase (rxn31408_c)
   3 H2O + NADP + H2S <-> NADPH + 5 H+ + Sulfite  (cytosol)

13. Amp,Sulfite:Thioredoxin-Disulfide Oxidoreductase(Adenosine-5'-Phosphosulfate-Forming) (rxn05256_c), EC 1.8.4.10
   APS + trdrd <-> AMP + H+ + Sulfite + trdox  (cytosol)

14. Protein biosynthesis (protein_rxn)
   0.05 L-Histidine + 0.5 L-Alanine + 0.25 L-Arginine + 0.5 L-Asparagine + 0.5 L-Aspartate + 0.05 L-Cysteine + 0.25 L-Glutamine + 0.5 L-Glutamate + 0.5 Glycine + 0.5 L-Isoleucine + 0.5 L-Leucine + 0.5 L-Lysine + 0.25 L-Methionine + 0.5 L-Phenylalanine + 0.25 L-Proline + 0.5 L-Serine + 0.5 L-Threonine + 0.05 L-Tryptophan + 0.25 L-Tyrosine + 0.5 L-Valine + H2O + 20 ATP -> Protein biosynthesis + 20 ADP + 20 Phosphate  (cytosol)

15. Biomass Reaction (biomass_GmPos)
   0.4 Protein biosynthesis + 0.15 RNA transcription + 0.05 DNA replication + 0.05 Lipid + 0.2 Cell Wall polymer + 0.2 Cofactor Pool + 20 H2O + 20 ATP -> Biomass + 20 ADP + 20 Phosphate  (cytosol)

16. biotin synthase (ala-L producing) (rxn10089_c)
   Dethiobiotin + L-Cysteine -> L-Alanine + 2 H+ + BIOT  (cytosol)

17. N-Acetylmuramoyl-Ala amidohydrolase (rxn02875_c), EC 3.5.1.28
   N-Acetylmuramoyl-Ala + H2O <-> N-Acetyl-D-muramoate + L-Alanine  (cytosol)
   Genes: cth:Cthe_0605 or aur:HMPREF9243_1865 or bcy:Bcer98_2931 or lagl:BEN83_03485

18. aminopeptidase (ala-leu) (rxn30240_c)
   L-ala-L-leu + H2O <-> L-Alanine + L-Leucine  (cytosol)

19. aminopeptidase (met-ala) (rxn30247_c)
   L-met-L-ala + H2O <-> L-Alanine + L-Methionine  (cytosol)

20. aminopeptidase (ala-gln) (rxn30241_c)
   L-ala-L-gln + H2O <-> L-Alanine + L-Glutamine  (cytosol)

21. aminopeptidase (ala-his) (rxn30239_c)
   L-ala-L-his + H2O <-> L-Alanine + L-Histidine  (cytosol)

22. Cofactor Pool (cofactor_rxn)
   0.005 ABEE + 0.005 Mn2+ + 0.005 Na+ + 0.005 Ca2+ + 0.005 K+ + 0.005 BIOT + 0.005 PAN + 0.005 Pyridoxol + 0.005 Folate + 0.005 Nicotinamide + 0.005 Riboflavin + 0.005 Thiamin + 0.005 Co2+ + 0.005 Mg + 0.005 Fe2+ + 0.005 Cl- + 0.005 Acetyl-CoA + 0.0005 CoA + 0.0005 FAD + 0.005 NAD + 0.005 NADH + 0.005 NADP + 0.005 NADPH + 0.005 ATP + 0.005 ADP + 0.5 Phosphate + 0.005 PPi + 0.005 GTP + 0.005 GDP -> Cofactor Pool  (cytosol)

23. Alpha-Amylase, Amy3, Putative / 1,4-Alpha-D-Glucan Glucanohydrolase, Putative (rxn31228_c), EC 3.2.1.1
   Starch <-> Dextrin  (cytosol)
   Genes: gva:HMPREF0424_0609 or gva:HMPREF0424_1294

24. precorrin-6Y C5,15-methyltransferase (decarboxylating) (rxn04051_c), EC 2.1.1.132
   Cobalt-precorrin 6B + 2 S-Adenosyl-L-methionine <-> Cobalt-precorrin 8 + CO2 + 2 S-Adenosyl-homocysteine + H+  (cytosol)
   Genes: lmh:LMHCC_1455

25. biotin carboxylase (rxn34708_c), EC 6.3.4.14
   ATP + H2CO3 + Holo-[carboxylase] <-> Carboxybiotin-carboxyl-carrier protein + ADP + Phosphate + H+  (cytosol)
   Genes: gva:HMPREF0424_1199

26. tRNA-guanine:queuine tRNA-ribosyltransferase (rxn06485_c), EC 2.4.2.29
   Base Q + tRNA guanine <-> tRNA queuine + Guanine  (cytosol)
   Genes: gva:HMPREF0424_1343

27. ATP:N-acetyl-D-glucosamine 1-phosphotransferase (rxn15882_c), EC 2.7.1.162
   ATP + N-Acetyl-beta-D-glucosamine <-> 2-acetamido-2-deoxy-1-O-phosphonato-alpha-D-glucopyranose + ADP + H+  (cytosol)
   Genes: mro:MROS_1678

28. Atp:L-Selenomethione S-Adenosyltransferase (rxn03264_c), EC 2.5.1.6
   H2O + ATP + Selenomethionine <-> Se-Adenosylselenomethionine + Phosphate + PPi + H+  (cytosol)
   Genes: gva:HMPREF0424_0913

29. CTP:tRNA cytidylyltransferase (rxn16221_c), EC 2.7.7.72
   tRNA with a 3' cytidine + CTP <-> tRNA with a 3' CC + PPi + H+  (cytosol)
   Genes: chu:CHU_2535

30. ATP:tRNA adenylyltransferase (rxn16223_c), EC 2.7.7.72
   tRNA with a 3' CC + ATP <-> tRNA with a 3' CCA end + PPi + H+  (cytosol)
   Genes: chu:CHU_2535

31. dTDPglucose 4-epimerase (rxn32605_c), EC 5.1.3.2
   dTDPglucose <-> dTDP-galactose  (cytosol)
   Genes: gva:HMPREF0424_1119

32. (S)-2-Acetolactate pyruvate-lyase (carboxylating) (rxn34626_c), EC 2.2.1.6
   2-Hydroxyethyl-ThPP + Pyruvate <-> (2S)-2-hydroxy-2-methyl-3-oxobutanoate + TPP  (cytosol)
   Genes: gva:HMPREF0424_1043

33. (S)-2-Aceto-2-hydroxybutanoate pyruvate-lyase (carboxylating) (rxn31792_c), EC 2.2.1.6
   2-Oxobutyrate + 2-Hydroxyethyl-ThPP <-> 2-Aceto-2-hydroxybutanoate + TPP  (cytosol)
   Genes: gva:HMPREF0424_1043

34. 2-Acetolactate pyruvate-lyase (carboxylating) (rxn33391_c), EC 2.2.1.6
   Pyruvate + 2-Hydroxyethyl-ThPP <-> TPP + ALCTT  (cytosol)
   Genes: gva:HMPREF0424_1043

35. Cyanoglycoside glucohydrolase (rxn32425_c), EC 3.2.1.21
   Cyanoglycoside + H2O <-> Cyanohydrin + D-Glucose  (cytosol)
   Genes: noa:BKM31_32915

36. B-Galactosidase (rxn29965_c), EC 3.2.1.108, 3.2.1.23
   Galactose + D-Glucose -> LACT + H2O  (cytosol)
   Genes: bbf:BBB_0459

37. Monocarboxylic acid amide amidohydrolase (rxn06522_c), EC 3.5.1.4
   Monocarboxylic acid amide + H2O <-> Carboxylic acid + NH3  (cytosol)
   Genes: lagg:B0E33_10030

38. diacylglycerol kinase (n-C16:0) (rxn34879_c), EC 2.7.1.107
   1,2-Diacyl-sn-glycerol dihexadecanoyl + ATP <-> 1,2-dihexadecanoyl-sn-glycerol 3-phosphate + ADP  (cytosol)

39. palmitoyl-1-acylglycerol-3-phosphate O-acyltransferase (rxn10211_c), EC 2.3.1.51
   Palmitoyl-CoA + 1-hexadecanoyl-sn-glycerol 3-phosphate <-> CoA + 1,2-dihexadecanoyl-sn-glycerol 3-phosphate  (cytosol)

40. CDP-Diacylglycerol pyrophostatase (n-C16:0) (rxn08202_c), EC 3.6.1.26
   CDP-1,2-dihexadecanoylglycerol + H2O <-> CMP + H+ + 1,2-dihexadecanoyl-sn-glycerol 3-phosphate  (cytosol)

41. Peptidoglycan synthesis (peptidoglycan_rxn)
   Undecaprenyl-diphospho-N-acetylmuramoyl-(N-acetylglucosamine)-L-alanyl-gamma-D-glutamyl-L-lysyl-D-alanyl-D-alanine + Undecaprenyl-diphospho-N-acetylmuramoyl--N-acetylglucosamine-L-ala-D-glu-meso-2-6-diaminopimeloyl-D-ala-D-ala + 4 ATP + H2O -> generic peptidoglycan (mass) + Bactoprenyl diphosphate + 0.5 D-Alanine + 4 ADP + 4 Phosphate  (cytosol)

42. UDP-N-acetylmuramoyl-L-alanyl-D-gamma-glutamyl-meso-2,6-diaminopimelate-D-alanine L,D-carboxypeptidase (rxn09359_c)
   UDP-N-acetylmuramoyl-L-alanyl-D-gamma-glutamyl-meso-2,6-diaminopimelate-D-alanine + H2O <-> D-Alanine + UDP-N-acetylmuramoyl-L-alanyl-D-gamma-glutamyl-meso-2-6-diaminopimelate  (cytosol)

43. undecaprenyl-diphosphate synthase (rxn30323_c)
   (E,E,E,E,E,E,E,Z,Z) Decaprenyl diphosphate + Isopentenyldiphosphate <-> PPi + H+ + Bactoprenyl diphosphate  (cytosol)

44. Gram positive cell wall biosynthesis (GmPos_cellwall)
   0.05 Teichoic acid + 1.5 generic peptidoglycan (mass) -> Cell Wall polymer  (cytosol)

45. acyl-[acyl-carrier-protein] synthetase  (n-C8:0) (rxn08022_c), EC 6.2.1.20, 6.2.1.47
   octanoate + ATP + ACP <-> PPi + AMP + H+ + Octanoyl-ACP  (cytosol)

46. Glycerol-3-Phosphate: Acyl-Coa Acyltransferase (16:0) (rxn10202_c), EC 2.3.1.15
   H+ + Glycerol-3-phosphate + Palmitoyl-CoA <-> 1-hexadecanoyl-sn-glycerol 3-phosphate + CoA  (cytosol)

47. myristoyl-UDP-glucosyltransferase (monoglucosyl) (rxn10281_c)
   1,2-Diacyl-sn-glycerol ditetradecanoyl + UDP-glucose <-> Monoglucosyl-1,2 dimyristoylglycerol + UDP  (cytosol)

48. Lipid composition (lipid_rxn)
   0.005 Diglucosyl-1,2 dimyristoylglycerol + 0.005 Phosphatidylglycerophosphate ditetradecanoyl + 0.005 Phosphatidylglycerophosphate dihexadecanoyl + 0.005 Phosphatidylglycerol dioctadecanoyl + 0.005 Diglucosyl-1,2 dipalmitoylglycerol + 0.005 Monoglucosyl-1,2 dipalmitoylglycerol + 0.005 Monoglucosyl-1,2 dimyristoylglycerol -> Lipid  (cytosol)

49. myristoyl-UDP-glucosyltransferase (diglucosyl) (rxn10272_c)
   UDP-glucose + Monoglucosyl-1,2 dimyristoylglycerol <-> UDP + Diglucosyl-1,2 dimyristoylglycerol  (cytosol)

50. R08125 (rxn15721_c), EC 3.5.-.-
   Fructoselysine 6-phosphate + H2O <-> L-Lysine + 6-O-phosphonato-alpha-D-glucopyranose  (cytosol)

51. Glucose 6-Phosphate Dehydrogenase (G6P-A) (rxn35355_c), EC 1.1.1.49
   6-O-phosphonato-alpha-D-glucopyranose + NADP <-> NADPH + H+ + 6-phospho-D-glucono-1-5-lactone  (cytosol)
   Genes: gva:HMPREF0424_0185

52. protoporphyrinogen oxidase anaerobic (rxn13893_c)
   ProtoporphyrinogenIX <-> 6 H+ + Protoporphyrin  (cytosol)

53. Protoporphyrinogen oxidase (rxn28460_c), EC 1.3.3.4
   3 O2 + 6 H+ + ProtoporphyrinogenIX <-> 6 H2O + Protoporphyrin  (cytosol)

54. CTP:D-fructose-6-phosphate 1-phosphotransferase (rxn15063_c), EC 2.7.1.11
   CTP + 6-O-phosphonato-beta-D-fructofuranose <-> 1,6-di-O-phosphonato-beta-D-fructofuranose + H+ + CDP  (cytosol)

55. UTP:D-fructose-6-phosphate 1-phosphotransferase (rxn15065_c), EC 2.7.1.11
   UTP + 6-O-phosphonato-beta-D-fructofuranose <-> UDP + H+ + 1,6-di-O-phosphonato-beta-D-fructofuranose  (cytosol)

56. myristoyl-glycerol-3-phosphate O-acyltransferase (rxn10203_c), EC 2.3.1.15
   Glycerol-3-phosphate + Myristoyl-CoA <-> CoA + 1-tetradecanoyl-sn-glycerol 3-phosphate  (cytosol)

57. myristoyl-1-acylglycerol-3-phosphate O-acyltransferase (rxn10212_c), EC 2.3.1.51
   Myristoyl-CoA + 1-tetradecanoyl-sn-glycerol 3-phosphate + H+ <-> 1,2-ditetradecanoyl-sn-glycerol 3-phosphate + CoA  (cytosol)

58. CDP-Diacylglycerol pyrophostatase (n-C14:0) (rxn08200_c), EC 3.6.1.26
   CDP-1,2-ditetradecanoylglycerol + H2O <-> CMP + H+ + 1,2-ditetradecanoyl-sn-glycerol 3-phosphate  (cytosol)

59. diacylglycerol kinase (n-C14:0) (rxn08295_c), EC 2.7.1.107
   ATP + 1,2-Diacyl-sn-glycerol ditetradecanoyl <-> ADP + 1,2-ditetradecanoyl-sn-glycerol 3-phosphate  (cytosol)

60. Pyruvate Oxidase (2) (rxn10878_c)
   H2O + 1.5 O2 + Phosphate + Pyruvate + H+ <-> CO2 + 2 H2O2 + Acetylphosphate  (cytosol)

61. Pyridoxal 5'-Phosphate Synthase (Glutamine Hydrolyzing) (rxn23024_c), EC 4.3.3.6
   NH3 + ribose-5-phosphate + Glyceraldehyde3-phosphate -> 4 H2O + Phosphate + Pyridoxal phosphate + H+  (cytosol)

62. Myristicoyl-CoA desaturase (n-C14:0CoA -> n-C14:1CoA) (rxn09460_c)
   NADPH + O2 + 2 H+ + Myristoyl-CoA <-> Tetradecenoyl-CoA + 2 H2O + NADP  (cytosol)

63. Fatty acid oxidation (double bond on odd num. carbon), peroxisomal (rxn09471_c)
   6 H2O + 6 NAD + 5 O2 + 6 CoA + Tetradecenoyl-CoA <-> 6 NADH + 7 Acetyl-CoA + 5 H2O2 + 7 H+  (cytosol)

64. Threonine dehydrogenase (rxn13847_c)
   H2 + Acetyl-CoA + Glycine -> CoA + L-Threonine  (cytosol)

65. fatty acid oxidation (tetradecansoyl-CoA), peroxisomal (rxn09463_c)
   Lignoceroyl-CoA + 3 H2O + 3 NAD + 3 O2 + 3 CoA <-> 3 NADH + 3 Acetyl-CoA + 3 H2O2 + 3 H+ + strcoa  (cytosol)

66. stearoyl-1-acylglycerol-3-phosphate O-acyltransferase (rxn10213_c), EC 2.3.1.51
   H+ + strcoa + 1-octadecanoyl-sn-glycerol 3-phosphate <-> CoA + 1,2-dioctadecanoyl-sn-glycerol 3-phosphate  (cytosol)

67. cardiolipin hydrolase (periplasm, n-C18:0) (rxn08224_c)
   cardiolipin tetraoctadecanoyl + H2O <-> 1,2-dioctadecanoyl-sn-glycerol 3-phosphate + Phosphatidylglycerol dioctadecanoyl  (cytosol)

68. cardiolipin synthase (periplasmic, n-C18:0) (rxn08231_c)
   2 Phosphatidylglycerol dioctadecanoyl <-> Glycerol + cardiolipin tetraoctadecanoyl  (cytosol)

69. (E)-Octaprenyl-Diphosphate:Isopentenyl-Diphosphate Octaprenyltranstransferase (rxn05028_c), EC 2.5.1.-, 2.5.1.84, 2.5.1.85
   Isopentenyldiphosphate + Farnesylfarnesylgeraniol -> Solanesyl diphosphate + PPi + H+  (cytosol)

70. OPPSYN-RXN (rxn38904_c), EC 2.5.1.-
   Isopentenyldiphosphate + Solanesyl diphosphate -> (2E,6E,10E,14E,18E,22E,26E,30E,34E)-3,7,11,15,19,23,27,31,35,39-decamethyltetraconta-2,6,10,14,18,22,26,30,34,38-decaen-1-yl diphosphate + PPi + H+  (cytosol)

71. undecaprenyl-diphosphate synthase (rxn30322_c)
   Isopentenyldiphosphate + (2E,6E,10E,14E,18E,22E,26E,30E,34E)-3,7,11,15,19,23,27,31,35,39-decamethyltetraconta-2,6,10,14,18,22,26,30,34,38-decaen-1-yl diphosphate -> PPi + H+ + Bactoprenyl diphosphate  (cytosol)

72. DNA replication (dna_rxn)
   TTP + dATP + 0.5 dCTP + 0.5 dGTP + 4 ATP + H2O -> DNA replication + 4 ADP + 4 Phosphate + PPi  (cytosol)

73. Aldehyde Dehydrogenase [Nad(P)+] (rxn36496_c), EC 1.2.1.5
   NADPH + octanoate -> alpha-Tolualdehyde + H2O + NADP + 6 H+  (cytosol)

74. Teichoic acid biosynthesis (teichoicacid_rxn)
   N-Acetyl-beta-D-mannosaminyl-1,4-N-acetyl-D- glucosaminyldiphosphoundecaprenol + CDPglycerol -> CMP + Teichoic acid  (cytosol)

75. Utp-Monosaccharide-1-Phosphate Uridylyltransferase (rxn35670_c), EC 2.7.7.64
   UTP + N-Acetyl-D-glucosamine1-phosphate <-> PPi + UDP-N-acetyl-D-mannosamine  (cytosol)

76. RNA transcription (rna_rxn)
   0.5 CTP + 0.5 UTP + 2 ATP + 0.5 GTP + H2O -> RNA transcription + 2 ADP + 2 Phosphate + PPi  (cytosol)

77. Phosphatidylglycerol synthase (n-C14:0) (rxn09109_c), EC 2.7.8.5
   CDP-1,2-ditetradecanoylglycerol + Glycerol-3-phosphate <-> Phosphatidylglycerophosphate ditetradecanoyl + CMP  (cytosol)

78. Sodium Pump (rxn18910_c), EC 3.6.3.9, 7.2.2.l
   H2O [extracellular] + ATP [cytosol] + 2 K+ [extracellular] + 3 Na+ [extracellular] <-> ADP [cytosol] + Phosphate [cytosol] + H+ [cytosol] + 2 K+ [cytosol] + 3 Na+ [cytosol]

79. Decaprenyl diphosphate synthase (rxn39069_c)
   7 Isopentenyldiphosphate + Farnesyldiphosphate <-> 7 PPi + 7 H+ + (E,E,E,E,E,E,E,Z,Z) Decaprenyl diphosphate  (cytosol)

80. Ornithine Ketoacid Aminotransferase (rxn38906_c), EC 2.6.1.13
   Glyoxalate + Ornithine <-> Glycine + L-Glutamate5-semialdehyde  (cytosol)

81. acyl carrier protein synthase, mitochondrial (rxn09532_c)
   H2O + CoA -> Adenosine 3-5-bisphosphate + 2 H+ + Phosphopantetheine  (cytosol)

82. rxn41598_c, EC 1.18.6.2
   40 H2O + 40 ATP + N2 + 12 Reduced-ferredoxins <-> 40 ADP + 40 Phosphate + 2 NH3 + 26 H+ + 3 H2 + 12 Oxidized-ferredoxins  (cytosol)

83. nitrogenase (rxn10580_c)
   N2 + 32 H2O + 32 ATP + 8 ferredoxin (reduced) 2[4Fe-4S] <-> 32 ADP + 32 Phosphate + 2 NH3 + 22 H+ + H2 + 8 ferredoxin (oxidized) 2[4Fe-4S]  (cytosol)

84. indolepyruvate ferredoxin oxidoreductase (phenylpyvurate) (rxn10562_c)
   2 ferredoxin (oxidized) 2[4Fe-4S] + CoA + Phenylpyruvate <-> 2 ferredoxin (reduced) 2[4Fe-4S] + CO2 + H+ + Phenylacetyl-CoA  (cytosol)

85. 5',5'''-P-1,P-4-tetraphosphate phosphorylase (rxn12854_c)
   ADP + GTP + H+ <-> H2O + Phosphate + AppppA  (cytosol)

86. Phosphatidylglycerol synthase (n-C16:0) (rxn09111_c), EC 2.7.8.5
   CDP-1,2-dihexadecanoylglycerol + Glycerol-3-phosphate <-> Phosphatidylglycerophosphate dihexadecanoyl + CMP  (cytosol)

87. aminopeptidase (pro-gly) (rxn08133_c), EC 3.4.11.2
   L-Prolinylglycine + H2O -> Glycine + 2 H+ + L-Proline  (cytosol)

88. fatty-acid--CoA ligase (n-C24:0), peroxisomal (rxn09446_c)
   ATP + CoA + tetracosanoate -> Lignoceroyl-CoA + PPi + AMP + H+  (cytosol)

89. UDP-N-acetylmuramate:L-alanyl-gamma-D-glutamyl-meso-diaminopimelate-D-alanine ligase (rxn09360_c)
   ATP + UDP-MurNAc + L-alanine-D-glutamate-meso-2,6-diaminoheptanedioate-D-alanine <-> ADP + Phosphate + H+ + UDP-N-acetylmuramoyl-L-alanyl-D-gamma-glutamyl-meso-2,6-diaminopimelate-D-alanine  (cytosol)

90. palmitoyl-UDP-glucosyltransferase (monoglucosyl) (rxn10280_c)
   UDP-glucose + 1,2-Diacyl-sn-glycerol dihexadecanoyl <-> UDP + Monoglucosyl-1,2 dipalmitoylglycerol  (cytosol)

91. palmitoyl-UDP-glucosyltransferase (diglucosyl) (rxn10271_c)
   Monoglucosyl-1,2 dipalmitoylglycerol + UDP-glucose <-> Diglucosyl-1,2 dipalmitoylglycerol + UDP  (cytosol)

92. Nicotinate Nucleotide Pyrophosphate Phosphoribosyltransferase Carboxylating (rxn31437_c)
   H+ + 5 PRPP + 3 Quinolinate -> 6 PPi + 13 CO + 3 Nicotinate ribonucleotide  (cytosol)

Genes: pcay:FRD00_28285, cpaf:C6V80_04745, mbu:Mbur_1899, gba:J421_2715, scl:sce8626, rpe:RPE_1761, abq:ABAZ39_06030, pmob:HG718_01310, gak:X907_0578, azt:TSH58p_03810, gva:HMPREF0424_0462, lacy:A4V08_23345, gva:HMPREF0424_1179, gva:HMPREF0424_0615, kst:KSMBR1_2007, dal:Dalk_2742, gva:HMPREF0424_0442, gva:HMPREF0424_0185, gva:HMPREF0424_0640, pfla:Pflav_073950, gva:HMPREF0424_0609, gva:HMPREF0424_1294, cth:Cthe_0605, aur:HMPREF9243_1865, bcy:Bcer98_2931, lagl:BEN83_03485, lmh:LMHCC_1455, bbf:BBB_0459, gva:HMPREF0424_1199, gva:HMPREF0424_1343, mro:MROS_1678, gva:HMPREF0424_0913, chu:CHU_2535, gva:HMPREF0424_1119, gva:HMPREF0424_1043, noa:BKM31_32915, lagg:B0E33_10030